One subsystem of SRR9220076.asm1 (Gibbons-Lab/2021_microbiome_course_data), a genome-scale metabolic model of an organism or community that the file does not name: 53 reactions and 40 genes.
The model file names no subsystems; reactions are grouped by the subsystem or pathway that their identifiers have in BiGG, VMH, KEGG or MetaCyc, so a group may be only a fragment of its pathway.

1. 3-hydroxyacyl-[acyl-carrier-protein] dehydratase (n-C8:0), EC 2.3.1.-, 2.3.1.85, 2.3.1.86, 4.2.1.58, 4.2.1.59, 4.2.1.61
   (R)-3-Hydroxyoctanoyl-[acyl-carrier protein] -> H2O + Trans-Oct-2-enoyl-[acyl-carrier protein]  (cytosol)
   Genes: k141_219_22 or k141_22_46

2. Enoyl-[acyl-carrier-protein] reductase (NADH) (n-C8:0), EC 2.3.1.-
   H+ + NADH + Trans-Oct-2-enoyl-[acyl-carrier protein] -> NAD+ + Octanoyl-ACP (n-C8:0ACP)  (cytosol)
   Genes: k141_217_33

3. Fatty-acyl-ACP hydrolase, EC 3.1.2.21
   H2O + Octanoyl-ACP (n-C8:0ACP) -> Acyl carrier protein + H+ + Octanoate (n-C8:0)  (cytosol)
   Genes: k141_30_31

4. Acyl-[acyl-carrier-protein] synthetase  (n-C14:1), EC 6.2.1.20
   Acyl carrier protein + ATP + Tetradecenoate (n-C14:1) -> AMP + Diphosphate + Cis-tetradec-7-enoyl-[acyl-carrier protein] (n-C14:1)  (cytosol)
   Genes: k141_247_58 or (k141_247_58 and k141_268_100)

5. Fatty-acyl-ACP hydrolase, EC 3.1.2.14
   H2O + Cis-tetradec-7-enoyl-[acyl-carrier protein] (n-C14:1) -> Acyl carrier protein + H+ + Tetradecenoate (n-C14:1)  (cytosol)
   Genes: k141_275_4 or k141_30_31

6. Acyl-[acyl-carrier-protein] synthetase  (n-C16:1)
   Acyl carrier protein + ATP + Hexadecenoate (n-C16:1) -> AMP + Cis-hexadec-9-enoyl-[acyl-carrier protein] (n-C16:1) + Diphosphate  (cytosol)
   Genes: k141_247_58 or (k141_247_58 and k141_268_100)

7. Fatty-acyl-ACP hydrolase, EC 3.1.2.14
   H2O + Cis-hexadec-9-enoyl-[acyl-carrier protein] (n-C16:1) -> Acyl carrier protein + H+ + Hexadecenoate (n-C16:1)  (cytosol)
   Genes: k141_275_4 or k141_30_31

8. Acyl-[acyl-carrier-protein] synthetase  (n-C12:0), EC 6.2.1.
   Acyl carrier protein + ATP + Dodecanoate (n-C12:0) -> AMP + Dodecanoyl-ACP (n-C12:0ACP) + Diphosphate  (cytosol)
   Genes: k141_247_58 or (k141_247_58 and k141_268_100)

9. Fatty-acyl-ACP hydrolase, EC 3.1.2.21
   Dodecanoyl-ACP (n-C12:0ACP) + H2O -> Acyl carrier protein + Dodecanoate (n-C12:0) + H+  (cytosol)
   Genes: k141_275_4 or k141_30_31

10. Acyl-[acyl-carrier-protein] synthetase  (n-C8:0), EC 6.2.1.
   Acyl carrier protein + ATP + Octanoate (n-C8:0) -> AMP + Octanoyl-ACP (n-C8:0ACP) + Diphosphate  (cytosol)
   Genes: k141_247_58 or (k141_247_58 and k141_268_100)

11. Enoyl-[acyl-carrier-protein] reductase (NADPH) (n-C8:0), EC 2.3.1.86
   H+ + NADPH + Trans-Oct-2-enoyl-[acyl-carrier protein] -> NADP+ + Octanoyl-ACP (n-C8:0ACP)  (cytosol)
   Genes: k141_217_33

12. D-alanine-D-alanine ligase (reversible), EC 6.3.2.4
   2 D-Alanine + ATP <-> ADP + D-Alanyl-D-alanine + H+ + Phosphate  (cytosol)
   Genes: k141_30_9 or k141_7_48

13. UDP-N-acetylmuramoyl-L-alanyl-D-glutamyl-meso-2,6-diaminopimeloyl-D-alanyl-D-alanine synthetase, EC 6.3.2.10
   D-Alanyl-D-alanine + ATP + UDP-N-acetylmuramoyl-L-alanyl-D-gamma-glutamyl-meso-2,6-diaminopimelate -> ADP + H+ + Phosphate + UDP-N-acetylmuramoyl-L-alanyl-D-glutamyl-meso-2,6-diaminopimeloyl-D-alanyl-D-alanine  (cytosol)
   Genes: k141_7_54

14. Phospho-N-acetylmuramoyl-pentapeptide-transferase (meso-2,6-diaminopimelate), EC 2.7.8.13
   Undecaprenyl phosphate + UDP-N-acetylmuramoyl-L-alanyl-D-glutamyl-meso-2,6-diaminopimeloyl-D-alanyl-D-alanine -> Undecaprenyl-diphospho-N-acetylmuramoyl-L-alanyl-D-glutamyl-meso-2,6-diaminopimeloyl-D-alanyl-D-alanine + UMP  (cytosol)
   Genes: k141_7_53

15. UDP-N-acetylglucosamine-N-acetylmuramyl-(pentapeptide)pyrophosphoryl-undecaprenol N-acetylglucosamine transferase, EC 2.4.1.227
   UDP-N-acetyl-D-glucosamine + Undecaprenyl-diphospho-N-acetylmuramoyl-L-alanyl-D-glutamyl-meso-2,6-diaminopimeloyl-D-alanyl-D-alanine -> H+ + Undecaprenyl-diphospho-N-acetylmuramoyl-(N-acetylglucosamine)-L-ala-D-glu-meso-2,6-diaminopimeloyl-D-ala-D-ala + UDP  (cytosol)
   Genes: k141_7_50

16. Ethanolamine ammonia-lyase, EC 4.3.1.7
   Ethanolamine -> Acetaldehyde + Ammonium  (cytosol)
   Genes: k141_27_24 or (k141_27_23 and k141_27_24)

17. Fatty-acid-CoA ligase (decanoate transport via vectoral Co-A coupling)
   ATP [cytosol] + CoA [cytosol] + Decanoate (n-C10:0) [periplasm] + H+ [periplasm] -> AMP [cytosol] + Decanoyl-CoA (n-C10:0CoA) [cytosol] + H+ [cytosol] + Diphosphate [cytosol]
   Genes: k141_106_12 or k141_143_30 or k141_152_9

18. Fatty-acid-CoA thioesterase (decanoate), EC 3.1.2.2
   Decanoyl-CoA (n-C10:0CoA) + H2O -> CoA + Decanoate (n-C10:0) + H+  (cytosol)
   Genes: k141_30_79

19. Fatty-acid-CoA ligase (dodecanoate transport via vectoral Co-A coupling)
   ATP [cytosol] + CoA [cytosol] + Dodecanoate (n-C12:0) [periplasm] + H+ [periplasm] -> AMP [cytosol] + Dodecanoyl-CoA (n-C12:0CoA) [cytosol] + H+ [cytosol] + Diphosphate [cytosol]
   Genes: k141_106_12 or k141_143_30 or k141_152_9

20. Fatty-acid-CoA thioesterase (dodecanoate), EC 3.1.2.2
   Dodecanoyl-CoA (n-C12:0CoA) + H2O -> CoA + Dodecanoate (n-C12:0) + H+  (cytosol)
   Genes: k141_30_79

21. Fatty-acid-CoA ligase (tetradecanoate transport via vectoral Co-A coupling)
   ATP [cytosol] + CoA [cytosol] + H+ [periplasm] + Tetradecanoate (n-C14:0) [periplasm] -> AMP [cytosol] + H+ [cytosol] + Diphosphate [cytosol] + Tetradecanoyl-CoA (n-C14:0CoA) [cytosol]
   Genes: k141_106_12 or k141_143_30 or k141_152_9

22. Fatty-acid-CoA thioesterase (tetradecanoate), EC 3.1.2.2
   H2O + Tetradecanoyl-CoA (n-C14:0CoA) -> CoA + H+ + Tetradecanoate (n-C14:0)  (cytosol)
   Genes: k141_30_79

23. Fatty-acid-CoA ligase (tetradecenoate transport via vectoral Co-A coupling)
   ATP [cytosol] + CoA [cytosol] + H+ [periplasm] + Tetradecenoate (n-C14:1) [periplasm] -> AMP [cytosol] + H+ [cytosol] + Diphosphate [cytosol] + Tetradecenoyl-CoA (n-C14:1CoA) [cytosol]
   Genes: k141_106_12 or k141_143_30 or k141_152_9

24. Fatty-acid-CoA thioesterase (tetradecenoate)
   H2O + Tetradecenoyl-CoA (n-C14:1CoA) -> CoA + H+ + Tetradecenoate (n-C14:1)  (cytosol)
   Genes: k141_30_79

25. Fatty-acid-CoA ligase (hexadecanoate transport via vectoral Co-A coupling)
   ATP [cytosol] + CoA [cytosol] + H+ [periplasm] + Hexadecanoate (n-C16:0) [periplasm] -> AMP [cytosol] + H+ [cytosol] + Palmitoyl-CoA (n-C16:0CoA) [cytosol] + Diphosphate [cytosol]
   Genes: k141_106_12 or k141_143_30 or k141_152_9

26. Fatty-acid-CoA thioesterase (hexadecanoate), EC 3.1.2.2, 3.1.2.22
   H2O + Palmitoyl-CoA (n-C16:0CoA) -> CoA + H+ + Hexadecanoate (n-C16:0)  (cytosol)
   Genes: k141_30_79

27. Fatty-acid-CoA ligase (hexadecenoate transport via vectoral Co-A coupling)
   ATP [cytosol] + CoA [cytosol] + H+ [periplasm] + Hexadecenoate (n-C16:1) [periplasm] -> AMP [cytosol] + H+ [cytosol] + Hexadecenoyl-CoA (n-C16:1CoA) [cytosol] + Diphosphate [cytosol]
   Genes: k141_106_12 or k141_143_30 or k141_152_9

28. Fatty-acid-CoA thioesterase (hexadecenoate)
   H2O + Hexadecenoyl-CoA (n-C16:1CoA) -> CoA + H+ + Hexadecenoate (n-C16:1)  (cytosol)
   Genes: k141_30_79

29. Fatty-acid-CoA ligase (octadecanoate transport via vectoral Co-A coupling)
   ATP [cytosol] + CoA [cytosol] + H+ [periplasm] + Octadecanoate (n-C18:0) [periplasm] -> AMP [cytosol] + H+ [cytosol] + Diphosphate [cytosol] + Stearoyl-CoA (n-C18:0CoA) [cytosol]
   Genes: k141_106_12 or k141_143_30 or k141_152_9

30. Fatty-acid-CoA thioesterase (octadecanoate), EC 3.1.2.2
   H2O + Stearoyl-CoA (n-C18:0CoA) -> CoA + H+ + Octadecanoate (n-C18:0)  (cytosol)
   Genes: k141_30_79

31. Fatty-acid-CoA ligase (octadecenoate transport via vectoral Co-A coupling)
   ATP [cytosol] + CoA [cytosol] + H+ [periplasm] + Octadecenoate (n-C18:1) [periplasm] -> AMP [cytosol] + H+ [cytosol] + Octadecenoyl-CoA (n-C18:1CoA) [cytosol] + Diphosphate [cytosol]
   Genes: k141_106_12 or k141_143_30 or k141_152_9

32. Fatty-acid-CoA thioesterase (octadecenoate)
   H2O + Octadecenoyl-CoA (n-C18:1CoA) -> CoA + H+ + Octadecenoate (n-C18:1)  (cytosol)
   Genes: k141_30_79

33. Fatty-acid-CoA ligase (hexanoate transport via vectoral Co-A coupling)
   ATP [cytosol] + CoA [cytosol] + H+ [periplasm] + Hexanoate (n-C6:0) [periplasm] -> AMP [cytosol] + H+ [cytosol] + Hexanoyl-CoA (n-C6:0CoA) [cytosol] + Diphosphate [cytosol]
   Genes: k141_106_12 or k141_143_30 or k141_152_9

34. Fatty-acid-CoA thioesterase (hexanoate)
   H2O + Hexanoyl-CoA (n-C6:0CoA) -> CoA + H+ + Hexanoate (n-C6:0)  (cytosol)
   Genes: k141_30_79

35. Fatty-acid-CoA ligase (octanoate transport via vectoral Co-A coupling)
   ATP [cytosol] + CoA [cytosol] + H+ [periplasm] + Octanoate (n-C8:0) [periplasm] -> AMP [cytosol] + H+ [cytosol] + Octanoyl-CoA (n-C8:0CoA) [cytosol] + Diphosphate [cytosol]
   Genes: k141_106_12 or k141_143_30 or k141_152_9

36. Fatty-acid-CoA thioesterase (octanoate)
   H2O + Octanoyl-CoA (n-C8:0CoA) -> CoA + H+ + Octanoate (n-C8:0)  (cytosol)
   Genes: k141_30_79

37. Glucosamine-1-phosphate N-acetyltransferase, EC 2.3.1.157, 2.3.1.4
   Acetyl-CoA + D-Glucosamine 1-phosphate -> N-Acetyl-D-glucosamine 1-phosphate + CoA + H+  (cytosol)
   Genes: k141_35_17

38. UDP-N-acetylglucosamine diphosphorylase, EC 2.7.7.23
   N-Acetyl-D-glucosamine 1-phosphate + H+ + UTP -> Diphosphate + UDP-N-acetyl-D-glucosamine  (cytosol)
   Genes: k141_35_17

39. UDP-N-acetylglucosamine 1-carboxyvinyltransferase, EC 2.5.1.7
   Phosphoenolpyruvate + UDP-N-acetyl-D-glucosamine -> Phosphate + UDP-N-acetyl-3-O-(1-carboxyvinyl)-D-glucosamine  (cytosol)
   Genes: k141_38_37

40. UDP-N-acetylenolpyruvoylglucosamine reductase, EC 1.3.1.98
   H+ + NADPH + UDP-N-acetyl-3-O-(1-carboxyvinyl)-D-glucosamine -> NADP+ + UDP-N-acetylmuramate  (cytosol)
   Genes: k141_20_4 or k141_28_92

41. UDP-N-acetylmuramoyl-L-alanine synthetase, EC 6.3.2.8
   L-Alanine + ATP + UDP-N-acetylmuramate -> ADP + H+ + Phosphate + UDP-N-acetylmuramoyl-L-alanine  (cytosol)
   Genes: k141_167_38 or k141_7_49

42. UDP-N-acetylmuramoyl-L-alanyl-D-glutamate synthetase, EC 6.3.2.9
   ATP + D-Glutamate + UDP-N-acetylmuramoyl-L-alanine -> ADP + H+ + Phosphate + UDP-N-acetylmuramoyl-L-alanyl-D-glutamate  (cytosol)
   Genes: k141_7_52

43. UDP-N-acetylmuramoyl-L-alanyl-D-glutamyl-meso-2,6-diaminopimelate synthetase, EC 6.3.2.13
   Meso-2,6-Diaminoheptanedioate + ATP + UDP-N-acetylmuramoyl-L-alanyl-D-glutamate -> ADP + H+ + Phosphate + UDP-N-acetylmuramoyl-L-alanyl-D-gamma-glutamyl-meso-2,6-diaminopimelate  (cytosol)
   Genes: k141_7_55

44. UTP-glucose-1-phosphate uridylyltransferase (irreversible), EC 2.7.7.64, 2.7.7.9
   D-Glucose 1-phosphate + H+ + UTP -> Diphosphate + UDPglucose  (cytosol)
   Genes: k141_185_23 or k141_253_20 or (k141_141_38 and k141_253_20)

45. Glutamine-fructose-6-phosphate transaminase, EC 2.6.1.16
   D-Fructose 6-phosphate + L-Glutamine -> D-Glucosamine 6-phosphate + L-Glutamate  (cytosol)
   Genes: k141_35_18

46. Phosphoglucosamine mutase, EC 5.4.2.10
   D-Glucosamine 1-phosphate <-> D-Glucosamine 6-phosphate  (cytosol)
   Genes: k141_38_24

47. Glutamate racemase, EC 5.1.1.3
   D-Glutamate <-> L-Glutamate  (cytosol)
   Genes: k141_135_1

48. Myo-inositol 1-phosphatase, EC 3.1.3.25
   H2O + 1D-myo-Inositol 1-phosphate -> Myo-Inositol + Phosphate  (cytosol)
   Genes: k141_167_52 or k141_209_34

49. Undecaprenyl-diphosphatase
   H2O + Undecaprenyl diphosphate -> H+ + Phosphate + Undecaprenyl phosphate  (cytosol)
   Genes: k141_227_37 or k141_28_11 or k141_98_20

50. Undecaprenyl-diphosphatase (periplasm)
   H2O + Undecaprenyl diphosphate -> H+ + Phosphate + Undecaprenyl phosphate  (extracellular space)
   Genes: k141_28_11

51. GDP-mannose mannosyl hydrolase
   GDP-D-mannose + H2O -> GDP + H+ + D-Mannose  (cytosol)
   Genes: k141_123_74

52. GDP-mannose phyrophosphatase, EC 3.6.1.-, 3.6.1.21
   GDP-D-mannose + H2O -> GMP + 2 H+ + D-Mannose 1-phosphate  (cytosol)
   Genes: k141_27_42

53. Mannose-1-phosphate guanylyltransferase (GDP), EC 2.7.7.22
   GDP + H+ + D-Mannose 1-phosphate -> GDP-D-mannose + Phosphate  (cytosol)
   Genes: k141_123_76 or k141_185_23

Subsystem: Cell Envelope Biosynthesis